PlantCoreMetabolism v2.0.0 (cropsinsilico/tissue-specific-FBA-models): removalofsuperoxideradicals
Organism: an organism or community that the file does not name
3 reactions.

reaction | equation | compartment | EC | gene rule | PMID
CATAL_RXN_x: CATAL-RXN:Catalase | 2 HYDROGEN-PEROXIDE → 2 H2O + OXYGEN-MOLECULE | peroxisome | 1.11.1.6 | - | -
SUPEROX_DISMUT_RXN_p: SUPEROX-DISMUT-RXN:Superoxide dismutase | 2 SUPER-OXIDE + 2 H+ → HYDROGEN-PEROXIDE + OXYGEN-MOLECULE | plastid | 1.15.1.1 | - | -
SUPEROX_DISMUT_RXN_c: SUPEROX-DISMUT-RXN:Superoxide dismutase | 2 SUPER-OXIDE + 2 H+ → OXYGEN-MOLECULE + HYDROGEN-PEROXIDE | cytoplasm | 1.15.1.1 | - | -